One subsystem of Klebsiella_SEED_model (itsamit/GCM), a genome-scale metabolic model of an organism or community that the file does not name: 3 reactions and 4 genes.
The model file names no subsystems; reactions are grouped by the subsystem or pathway that their identifiers have in BiGG, VMH, KEGG or MetaCyc, so a group may be only a fragment of its pathway.

1. Biotin sulfoxide reductase
   NADPH + H+ + d-biotin ⇌ H2O + NADP + BIOT  (cytosol_0)
   Genes: fig|6666666.1000593.peg.1267

2. 6 Carboxyhexanoyl CoA L alanine C carboxyhexanoyltransferase decarboxylating, EC 2.3.1.47
   L-Alanine + H+ + Pimeloyl-CoA → CoA + CO2 + 8-Amino-7-oxononanoate  (cytosol_0)
   Genes: fig|6666666.1000593.peg.2512

3. S-Adenosyl-L-methionine:8-amino-7-oxononanoate aminotransferase, EC 2.6.1.62
   S-Adenosyl-L-methionine + 8-Amino-7-oxononanoate ⇌ 7-8-Diaminononanoate + S-Adenosyl-4-methylthio-2-oxobutanoate  (cytosol_0)
   Genes: fig|6666666.1000593.peg.22 or fig|6666666.1000593.peg.2510

Genes: fig|6666666.1000593.peg.22, fig|6666666.1000593.peg.2510, fig|6666666.1000593.peg.1267, fig|6666666.1000593.peg.2512

Subsystem: Biotin metabolism